A KEGG organism pathway
Organism: Sediminibacillus dalangtanensis (Prokaryotes > Bacteria > Bacilli > Sediminibacillus)
The steps and any description are KEGG's general ones. This genome's genes are matched to them by orthology.

Reaction sequence 1:
1. Pyruvate => (S)-2-Acetolactate. (S)-2-Acetolactate + CO2 <=> 2 Pyruvate (R00226, EC 2.2.1.6). Catalysed by acetolactate synthase I/II/III large subunit: ERJ70_03285, ilvB (ERJ70_07800); acetolactate synthase I/III small subunit: ilvN (ERJ70_07795).
2. (S)-2-Acetolactate <=> 3-Hydroxy-3-methyl-2-oxobutanoic acid (R05071, EC 1.1.1.86). Catalysed by ketol-acid reductoisomerase: ilvC (ERJ70_07790).
3. 3-Hydroxy-3-methyl-2-oxobutanoic acid => (R)-2,3-Dihydroxy-3-methylbutanoate. (R)-2,3-Dihydroxy-3-methylbutanoate + NADP+ <=> 3-Hydroxy-3-methyl-2-oxobutanoic acid + NADPH + H+ (R04440, EC 1.1.1.86). Catalysed by ketol-acid reductoisomerase: ilvC.
  Alternative to steps 2-3: (S)-2-Acetolactate => (R)-2,3-Dihydroxy-3-methylbutanoate. (R)-2,3-Dihydroxy-3-methylbutanoate + NADP+ <=> (S)-2-Acetolactate + NADPH + H+ (R04439, EC 1.1.1.86). Catalysed by ketol-acid reductoisomerase: ilvC.
4. (R)-2,3-Dihydroxy-3-methylbutanoate => 3-Methyl-2-oxobutanoic acid. (R)-2,3-Dihydroxy-3-methylbutanoate <=> 3-Methyl-2-oxobutanoic acid + H2O (R04441, EC 4.2.1.9). Catalysed by dihydroxy-acid dehydratase: ilvD (ERJ70_00680).
5. 3-Methyl-2-oxobutanoic acid <=> L-Valine. L-Valine + 2-Oxoglutarate <=> 3-Methyl-2-oxobutanoic acid + L-Glutamate (R01214, EC 2.6.1.42). Catalysed by branched-chain amino acid aminotransferase: ilvE (ERJ70_07805), ERJ70_09710.
6. New starting compound: 2-Oxobutanoate => (S)-2-Aceto-2-hydroxybutanoate. Pyruvate + 2-Oxobutanoate <=> (S)-2-Aceto-2-hydroxybutanoate + CO2 (R08648, EC 2.2.1.6). Catalysed by acetolactate synthase I/II/III large subunit: ERJ70_03285, ilvB; acetolactate synthase I/III small subunit: ilvN.
7. (S)-2-Aceto-2-hydroxybutanoate <=> (R)-3-Hydroxy-3-methyl-2-oxopentanoate (R05069, EC 1.1.1.86). Catalysed by ketol-acid reductoisomerase: ilvC.
8. (R)-3-Hydroxy-3-methyl-2-oxopentanoate => (R)-2,3-Dihydroxy-3-methylpentanoate. (R)-2,3-Dihydroxy-3-methylpentanoate + NADP+ <=> (R)-3-Hydroxy-3-methyl-2-oxopentanoate + NADPH + H+ (R05068, EC 1.1.1.86). Catalysed by ketol-acid reductoisomerase: ilvC.
9. (R)-2,3-Dihydroxy-3-methylpentanoate => (S)-3-Methyl-2-oxopentanoic acid. (R)-2,3-Dihydroxy-3-methylpentanoate <=> (S)-3-Methyl-2-oxopentanoic acid + H2O (R05070, EC 4.2.1.9). Catalysed by dihydroxy-acid dehydratase: ilvD.
10. (S)-3-Methyl-2-oxopentanoic acid <=> L-Isoleucine. L-Isoleucine + 2-Oxoglutarate <=> (S)-3-Methyl-2-oxopentanoic acid + L-Glutamate (R02199, EC 2.6.1.42). Catalysed by branched-chain amino acid aminotransferase: ilvE, ERJ70_09710.

Reaction sequence 2:
1. 5-Phospho-alpha-D-ribose 1-diphosphate => 1-(5-Phospho-D-ribosyl)-ATP. 1-(5-Phospho-D-ribosyl)-ATP + Diphosphate <=> ATP + 5-Phospho-alpha-D-ribose 1-diphosphate (R01071, EC 2.4.2.17). Catalysed by ATP phosphoribosyltransferase: ERJ70_09635; ATP phosphoribosyltransferase regulatory subunit: ERJ70_09630.
2. 1-(5-Phospho-D-ribosyl)-ATP => Phosphoribosyl-AMP. 1-(5-Phospho-D-ribosyl)-ATP + H2O <=> Phosphoribosyl-AMP + Diphosphate (R04035, EC 3.6.1.31). Catalysed by phosphoribosyl-AMP cyclohydrolase / phosphoribosyl-ATP pyrophosphohydrolase: ERJ70_09665.
3. Phosphoribosyl-AMP => 5-(5-Phospho-D-ribosylaminoformimino)-1-(5-phosphoribosyl)-imidazole-4-carboxamide. Phosphoribosyl-AMP + H2O <=> 5-(5-Phospho-D-ribosylaminoformimino)-1-(5-phosphoribosyl)-imidazole-4-carboxamide (R04037, EC 3.5.4.19). Catalysed by phosphoribosyl-AMP cyclohydrolase / phosphoribosyl-ATP pyrophosphohydrolase: ERJ70_09665.
4. 5-(5-Phospho-D-ribosylaminoformimino)-1-(5-phosphoribosyl)-imidazole-4-carboxamide <=> N-(5'-Phospho-D-1'-ribulosylformimino)-5-amino-1-(5''-phospho-D-ribosyl)-4-imidazolecarboxamide (R04640, EC 5.3.1.16). Catalysed by phosphoribosylformimino-5-aminoimidazole carboxamide ribotide isomerase: hisA (ERJ70_09655).
5. N-(5'-Phospho-D-1'-ribulosylformimino)-5-amino-1-(5''-phospho-D-ribosyl)-4-imidazolecarboxamide => D-erythro-1-(Imidazol-4-yl)glycerol 3-phosphate. N-(5'-Phospho-D-1'-ribulosylformimino)-5-amino-1-(5''-phospho-D-ribosyl)-4-imidazolecarboxamide + L-Glutamine <=> D-erythro-1-(Imidazol-4-yl)glycerol 3-phosphate + 1-(5'-Phosphoribosyl)-5-amino-4-imidazolecarboxamide + L-Glutamate (R04558, EC 4.3.2.10). Catalysed by imidazole glycerol-phosphate synthase subunit HisF: hisF (ERJ70_09660); imidazole glycerol-phosphate synthase subunit HisH: hisH (ERJ70_09650).
6. D-erythro-1-(Imidazol-4-yl)glycerol 3-phosphate => 3-(Imidazol-4-yl)-2-oxopropyl phosphate. D-erythro-1-(Imidazol-4-yl)glycerol 3-phosphate <=> 3-(Imidazol-4-yl)-2-oxopropyl phosphate + H2O (R03457, EC 4.2.1.19). Catalysed by imidazoleglycerol-phosphate dehydratase: hisB (ERJ70_09645).
7. 3-(Imidazol-4-yl)-2-oxopropyl phosphate => L-Histidinol phosphate. L-Histidinol phosphate + 2-Oxoglutarate <=> 3-(Imidazol-4-yl)-2-oxopropyl phosphate + L-Glutamate (R03243, EC 2.6.1.9). Catalysed by histidinol-phosphate aminotransferase: ERJ70_10275.
8. L-Histidinol phosphate => L-Histidinol. L-Histidinol phosphate + H2O <=> L-Histidinol + Orthophosphate (R03013, EC 3.1.3.15). Catalysed by histidinol-phosphatase (PHP family): hisJ (ERJ70_09625).
9. L-Histidinol => L-Histidinal. L-Histidinol + NAD+ <=> L-Histidinal + NADH + H+ (R03012, EC 1.1.1.23). Catalysed by histidinol dehydrogenase: hisD (ERJ70_09640).
10. L-Histidinal => L-Histidine. L-Histidinal + H2O + NAD+ <=> L-Histidine + NADH + H+ (R01163, EC 1.1.1.23). Catalysed by histidinol dehydrogenase: hisD.

Reaction sequence 3:
1. Phosphoenolpyruvate + D-Erythrose 4-phosphate => 2-Dehydro-3-deoxy-D-arabino-heptonate 7-phosphate. Phosphoenolpyruvate + D-Erythrose 4-phosphate + H2O <=> 2-Dehydro-3-deoxy-D-arabino-heptonate 7-phosphate + Orthophosphate (R01826, EC 2.5.1.54). Catalysed by 3-deoxy-7-phosphoheptulonate synthase / chorismate mutase: aroF (ERJ70_12825).
2. 2-Dehydro-3-deoxy-D-arabino-heptonate 7-phosphate => 3-Dehydroquinate. 2-Dehydro-3-deoxy-D-arabino-heptonate 7-phosphate <=> 3-Dehydroquinate + Orthophosphate (R03083, EC 4.2.3.4). Catalysed by 3-dehydroquinate synthase: ERJ70_10285.
3. 3-Dehydroquinate => 3-Dehydroshikimate. 3-Dehydroquinate <=> 3-Dehydroshikimate + H2O (R03084, EC 4.2.1.10). Catalysed by 3-dehydroquinate dehydratase II: aroQ (ERJ70_11125).
4. 3-Dehydroshikimate => Shikimate. Shikimate + NADP+ <=> 3-Dehydroshikimate + NADPH + H+ (R02413, EC 1.1.1.25). Catalysed by shikimate dehydrogenase: aroE (ERJ70_11685).
5. Shikimate => Shikimate 3-phosphate. ATP + Shikimate <=> ADP + Shikimate 3-phosphate (R02412, EC 2.7.1.71). Catalysed by shikimate kinase: ERJ70_11190.
6. Shikimate 3-phosphate => 5-O-(1-Carboxyvinyl)-3-phosphoshikimate. Phosphoenolpyruvate + Shikimate 3-phosphate <=> Orthophosphate + 5-O-(1-Carboxyvinyl)-3-phosphoshikimate (R03460, EC 2.5.1.19). Catalysed by 3-phosphoshikimate 1-carboxyvinyltransferase: aroA (ERJ70_10265).
7. 5-O-(1-Carboxyvinyl)-3-phosphoshikimate => Chorismate. 5-O-(1-Carboxyvinyl)-3-phosphoshikimate <=> Chorismate + Orthophosphate (R01714, EC 4.2.3.5). Catalysed by chorismate synthase: aroC (ERJ70_10290).

Reaction sequence 4:
1. Glycerone phosphate <=> D-Glyceraldehyde 3-phosphate. D-Glyceraldehyde 3-phosphate <=> Glycerone phosphate (R01015, EC 5.3.1.1). Catalysed by triosephosphate isomerase (TIM): ERJ70_13885.
2. D-Glyceraldehyde 3-phosphate <=> 3-Phospho-D-glyceroyl phosphate. D-Glyceraldehyde 3-phosphate + Orthophosphate + NAD+ <=> 3-Phospho-D-glyceroyl phosphate + NADH + H+ (R01061, EC 1.2.1.12, 1.2.1.59). Catalysed by glyceraldehyde 3-phosphate dehydrogenase (phosphorylating): gap (ERJ70_13895); glyceraldehyde-3-phosphate dehydrogenase (NAD(P)+) (phosphorylating): ERJ70_12505. Alternatively: D-Glyceraldehyde 3-phosphate + Orthophosphate + NADP+ <=> 3-Phospho-D-glyceroyl phosphate + NADPH + H+ (R01063, EC 1.2.1.59). Catalysed by glyceraldehyde-3-phosphate dehydrogenase (NAD(P)+) (phosphorylating): ERJ70_12505.
3. 3-Phospho-D-glyceroyl phosphate <=> 3-Phospho-D-glycerate. ATP + 3-Phospho-D-glycerate <=> ADP + 3-Phospho-D-glyceroyl phosphate (R01512, EC 2.7.2.3). Catalysed by phosphoglycerate kinase: pgk (ERJ70_13890).
4. 3-Phospho-D-glycerate <=> 2-Phospho-D-glycerate. 2-Phospho-D-glycerate <=> 3-Phospho-D-glycerate (R01518, EC 5.4.2.11, 5.4.2.12). Catalysed by 2,3-bisphosphoglycerate-dependent phosphoglycerate mutase: ERJ70_09915; 2,3-bisphosphoglycerate-independent phosphoglycerate mutase: ERJ70_13880.
5. 2-Phospho-D-glycerate <=> Phosphoenolpyruvate. 2-Phospho-D-glycerate <=> Phosphoenolpyruvate + H2O (R00658, EC 4.2.1.11). Catalysed by enolase 1/2/3: ERJ70_13875.
6. Phosphoenolpyruvate => Pyruvate. ATP + Pyruvate <=> ADP + Phosphoenolpyruvate (R00200, EC 2.7.1.40). Catalysed by pyruvate kinase: pyk (ERJ70_12585).

Reaction sequence 5:
1. L-Aspartate => 4-Phospho-L-aspartate. ATP + L-Aspartate <=> ADP + 4-Phospho-L-aspartate (R00480, EC 2.7.2.4). Catalysed by aspartate kinase: dapG (ERJ70_09190), ERJ70_10995.
2. 4-Phospho-L-aspartate => L-Aspartate 4-semialdehyde. L-Aspartate 4-semialdehyde + Orthophosphate + NADP+ <=> 4-Phospho-L-aspartate + NADPH + H+ (R02291, EC 1.2.1.11). Catalysed by aspartate-semialdehyde dehydrogenase: asd (ERJ70_09185).
3. L-Aspartate 4-semialdehyde => L-Homoserine. L-Homoserine + NAD+ <=> L-Aspartate 4-semialdehyde + NADH + H+ (R01773, EC 1.1.1.3). Catalysed by homoserine dehydrogenase: ERJ70_13360, ERJ70_14010. Alternatively: L-Homoserine + NADP+ <=> L-Aspartate 4-semialdehyde + NADPH + H+ (R01775, EC 1.1.1.3). Catalysed by homoserine dehydrogenase: ERJ70_13360, ERJ70_14010.
4. L-Homoserine => O-Phospho-L-homoserine. ATP + L-Homoserine <=> ADP + O-Phospho-L-homoserine (R01771, EC 2.7.1.39). Catalysed by homoserine kinase: ERJ70_13350.
5. O-Phospho-L-homoserine => L-Threonine. O-Phospho-L-homoserine + H2O <=> L-Threonine + Orthophosphate (R01466, EC 4.2.3.1). Catalysed by threonine synthase: ERJ70_13355.

Reaction sequence 6:
1. L-Methionine => S-Adenosyl-L-methionine. Orthophosphate + Diphosphate + S-Adenosyl-L-methionine <=> ATP + L-Methionine + H2O (R00177, EC 2.5.1.6). Catalysed by S-adenosylmethionine synthetase: ERJ70_13075.
2. S-Adenosyl-L-methionine <=> S-Adenosyl-L-homocysteine (R10404, EC 2.1.1.-). Catalysed by putative AdoMet-dependent methyltransferase: ERJ70_04070.
3. S-Adenosyl-L-homocysteine => S-Ribosyl-L-homocysteine. S-Adenosyl-L-homocysteine + H2O <=> S-Ribosyl-L-homocysteine + Adenine (R00194, EC 3.2.2.9). Catalysed by adenosylhomocysteine nucleosidase: mtnN (ERJ70_11745).
4. S-Ribosyl-L-homocysteine => L-Homocysteine. S-Ribosyl-L-homocysteine <=> (S)-4,5-Dihydroxypentane-2,3-dione + L-Homocysteine (R01291, EC 4.4.1.21). Catalysed by S-ribosylhomocysteine lyase: ERJ70_04075.
5. L-Homocysteine => L-Cystathionine. O-Acetyl-L-serine + L-Homocysteine <=> L-Cystathionine + Acetate (R10305, EC 2.5.1.134). Catalysed by cystathionine beta-synthase (O-acetyl-L-serine): ERJ70_04080.
6. L-Cystathionine => L-Cysteine. L-Cystathionine + H2O <=> L-Cysteine + Ammonia + 2-Oxobutanoate (R01001, EC 4.4.1.1). Catalysed by cystathionine gamma-lyase / homocysteine desulfhydrase: ERJ70_04085.

Reaction sequence 7:
1. L-Glutamate => N-Acetyl-L-glutamate. Acetyl-CoA + L-Glutamate <=> CoA + N-Acetyl-L-glutamate (R00259, EC 2.3.1.1). Catalysed by glutamate N-acetyltransferase / amino-acid N-acetyltransferase: argJ (ERJ70_18180).
2. N-Acetyl-L-glutamate => N-Acetyl-L-glutamate 5-phosphate. ATP + N-Acetyl-L-glutamate <=> ADP + N-Acetyl-L-glutamate 5-phosphate (R02649, EC 2.7.2.8). Catalysed by acetylglutamate kinase: argB (ERJ70_18175).
3. N-Acetyl-L-glutamate 5-phosphate => N-Acetyl-L-glutamate 5-semialdehyde. N-Acetyl-L-glutamate 5-semialdehyde + Orthophosphate + NADP+ <=> N-Acetyl-L-glutamate 5-phosphate + NADPH + H+ (R03443, EC 1.2.1.38). Catalysed by N-acetyl-gamma-glutamyl-phosphate reductase: ERJ70_18185.
4. N-Acetyl-L-glutamate 5-semialdehyde => N-Acetylornithine. N-Acetylornithine + 2-Oxoglutarate <=> N-Acetyl-L-glutamate 5-semialdehyde + L-Glutamate (R02283, EC 2.6.1.11). Catalysed by acetylornithine/N-succinyldiaminopimelate aminotransferase: ERJ70_18170.
5. N-Acetylornithine => L-Ornithine. N-Acetylornithine + L-Glutamate <=> L-Ornithine + N-Acetyl-L-glutamate (R02282, EC 2.3.1.35). Catalysed by glutamate N-acetyltransferase / amino-acid N-acetyltransferase: argJ.

Reaction sequence 8:
1. D-Ribulose 5-phosphate + Formaldehyde <=> D-arabino-Hex-3-ulose 6-phosphate (R05338, EC 4.1.2.43). Catalysed by 3-hexulose-6-phosphate synthase: ERJ70_14580, hxlA (ERJ70_18455).
2. D-arabino-Hex-3-ulose 6-phosphate <=> D-Fructose 6-phosphate (R05339, EC 5.3.1.27). Catalysed by 6-phospho-3-hexuloisomerase: hxlB (ERJ70_14575), hxlB (ERJ70_18450).
3. D-Fructose 6-phosphate <=> D-Fructose 1,6-bisphosphate. ATP + D-Fructose 6-phosphate <=> ADP + D-Fructose 1,6-bisphosphate (R00756, EC 2.7.1.11). Catalysed by 6-phosphofructokinase 1: pfkA (ERJ70_12590).
4. D-Fructose 1,6-bisphosphate <=> D-Glyceraldehyde 3-phosphate. D-Fructose 1,6-bisphosphate <=> Glycerone phosphate + D-Glyceraldehyde 3-phosphate (R01068, EC 4.1.2.13). Catalysed by fructose-bisphosphate aldolase, class I: ERJ70_07080; fructose-bisphosphate aldolase, class II: fba (ERJ70_17280).

Reaction sequence 9:
1. Oxaloacetate + Acetyl-CoA => Citrate. Citrate + CoA <=> Acetyl-CoA + H2O + Oxaloacetate (R00351, EC 2.3.3.1, 2.3.3.5). Catalysed by citrate synthase: mmgD (ERJ70_01910); 2-methylcitrate synthase: citZ (ERJ70_12565).
2. Citrate => Isocitrate. Citrate <=> cis-Aconitate + H2O (R01325, EC 4.2.1.3). Catalysed by aconitate hydratase A / 2-methylisocitrate dehydratase: acnA (ERJ70_09460), ERJ70_10835. Then: Isocitrate <=> cis-Aconitate + H2O (R01900, EC 4.2.1.3). Catalysed by aconitate hydratase A / 2-methylisocitrate dehydratase: acnA, ERJ70_10835. Alternatively: Citrate <=> Isocitrate (R01324, EC 4.2.1.3). Catalysed by aconitate hydratase A / 2-methylisocitrate dehydratase: acnA, ERJ70_10835.
3. Isocitrate => 2-Oxoglutarate. Isocitrate + NADP+ <=> Oxalosuccinate + NADPH + H+ (R01899, EC 1.1.1.42). Catalysed by isocitrate dehydrogenase: ERJ70_12560. Then: Oxalosuccinate <=> 2-Oxoglutarate + CO2 (R00268, EC 1.1.1.42). Catalysed by isocitrate dehydrogenase: ERJ70_12560. Alternatively: Isocitrate + NADP+ <=> 2-Oxoglutarate + CO2 + NADPH + H+ (R00267, EC 1.1.1.42). Catalysed by isocitrate dehydrogenase: ERJ70_12560.

Reaction sequence 10:
1. L-Glutamate => L-Glutamyl 5-phosphate. ATP + L-Glutamate <=> ADP + L-Glutamyl 5-phosphate (R00239, EC 2.7.2.11). Catalysed by glutamate 5-kinase: ERJ70_09780.
2. L-Glutamyl 5-phosphate => L-Glutamate 5-semialdehyde. L-Glutamate 5-semialdehyde + Orthophosphate + NADP+ <=> L-Glutamyl 5-phosphate + NADPH + H+ (R03313, EC 1.2.1.41). Catalysed by glutamate-5-semialdehyde dehydrogenase: ERJ70_09785.
3. L-Glutamate 5-semialdehyde => (S)-1-Pyrroline-5-carboxylate. L-Glutamate 5-semialdehyde <=> (S)-1-Pyrroline-5-carboxylate + H2O (R03314). Non-enzymatic.
4. (S)-1-Pyrroline-5-carboxylate => L-Proline. L-Proline + NADP+ <=> (S)-1-Pyrroline-5-carboxylate + NADPH + H+ (R01251, EC 1.5.1.2). Catalysed by pyrroline-5-carboxylate reductase: ERJ70_00990, proC (ERJ70_19165).

Reaction sequence 11:
1. Carbamoyl phosphate + L-Ornithine => L-Citrulline. Carbamoyl phosphate + L-Ornithine <=> Orthophosphate + L-Citrulline (R01398, EC 2.1.3.3). Catalysed by ornithine carbamoyltransferase: argF (ERJ70_01210).
2. L-Citrulline + L-Aspartate => N-(L-Arginino)succinate. ATP + L-Citrulline + L-Aspartate <=> AMP + Diphosphate + N-(L-Arginino)succinate (R01954, EC 6.3.4.5). Catalysed by argininosuccinate synthase: ERJ70_01190.
3. N-(L-Arginino)succinate => L-Arginine + Fumarate. N-(L-Arginino)succinate <=> Fumarate + L-Arginine (R01086, EC 4.3.2.1). Catalysed by argininosuccinate lyase: argH (ERJ70_01195).

Reaction sequence 12:
1. L-Serine => O-Acetyl-L-serine. L-Serine + Acetyl-CoA <=> O-Acetyl-L-serine + CoA (R00586, EC 2.3.1.30). Catalysed by serine O-acetyltransferase: cysE (ERJ70_19740).
2. O-Acetyl-L-serine + Hydrogen sulfide => L-Cysteine. O-Acetyl-L-serine + Hydrogen sulfide <=> L-Cysteine + Acetate (R00897, EC 2.5.1.47). Catalysed by cysteine synthase: cysK (ERJ70_19580).

Reaction sequence 13 (genes listed for only part of it):
1. L-Aspartate => 4-Phospho-L-aspartate. Reaction R00480 (dapG, ERJ70_10995), as in step 1 of reaction sequence 5.
2. 4-Phospho-L-aspartate => L-Aspartate 4-semialdehyde. Reaction R02291 (asd), as in step 2 of reaction sequence 5.
3. L-Aspartate 4-semialdehyde => L-Homoserine. Reaction R01773 (ERJ70_13360, ERJ70_14010), as in step 3 of reaction sequence 5. Alternatively: Reaction R01775 (ERJ70_13360, ERJ70_14010), as in step 3 of reaction sequence 5.
4. L-Homoserine => O-Succinyl-L-homoserine. Succinyl-CoA + L-Homoserine <=> CoA + O-Succinyl-L-homoserine (R01777, EC 2.3.1.46). Catalysed by homoserine O-acetyltransferase/O-succinyltransferase: ERJ70_14040.
5. O-Succinyl-L-homoserine => L-Cystathionine. O-Succinyl-L-homoserine + L-Cysteine <=> L-Cystathionine + Succinate (R03260, EC 2.5.1.48). Catalysed by cystathionine gamma-synthase: ERJ70_18305.
6. From the product of step 3: L-Homoserine => O-Phospho-L-homoserine. Reaction R01771 (ERJ70_13350), as in step 4 of reaction sequence 5.
7. O-Phospho-L-homoserine => L-Cystathionine. Reaction R13363. No gene is listed for this step.
8. L-Cystathionine => L-Homocysteine. L-Cystathionine + H2O <=> L-Homocysteine + Ammonia + Pyruvate (R01286, EC 4.4.1.13). Catalysed by cysteine-S-conjugate beta-lyase: ERJ70_13245.
9. L-Homocysteine => L-Methionine. Reaction R00946 or R04405. No gene is listed for this step.

Reaction sequence 14 (genes listed for only part of it):
1. L-Aspartate => 4-Phospho-L-aspartate. Reaction R00480 (dapG, ERJ70_10995), as in step 1 of reaction sequence 5.
2. 4-Phospho-L-aspartate => L-Aspartate 4-semialdehyde. Reaction R02291 (asd), as in step 2 of reaction sequence 5.
3. L-Aspartate 4-semialdehyde => (2S,4S)-4-Hydroxy-2,3,4,5-tetrahydrodipicolinate. L-Aspartate 4-semialdehyde + Pyruvate <=> (2S,4S)-4-Hydroxy-2,3,4,5-tetrahydrodipicolinate + H2O (R10147, EC 4.3.3.7). Catalysed by 4-hydroxy-tetrahydrodipicolinate synthase: dapA (ERJ70_09195), dapA (ERJ70_09835).
4. (2S,4S)-4-Hydroxy-2,3,4,5-tetrahydrodipicolinate => 2,3,4,5-Tetrahydrodipicolinate. Reaction R04198 or R04199. No gene is listed for this step.
5. 2,3,4,5-Tetrahydrodipicolinate => N-Acetyl-L-2-amino-6-oxopimelate. 2,3,4,5-Tetrahydrodipicolinate + Acetyl-CoA + H2O <=> N-Acetyl-L-2-amino-6-oxopimelate + CoA (R04364, EC 2.3.1.89). Catalysed by tetrahydrodipicolinate N-acetyltransferase: dapD (ERJ70_08075).
6. N-Acetyl-L-2-amino-6-oxopimelate => N6-Acetyl-LL-2,6-diaminoheptanedioate. Reaction R04467. No gene is listed for this step.
7. N6-Acetyl-LL-2,6-diaminoheptanedioate => LL-2,6-Diaminoheptanedioate. N6-Acetyl-LL-2,6-diaminoheptanedioate + H2O <=> Acetate + LL-2,6-Diaminoheptanedioate (R02733, EC 3.5.1.47). Catalysed by N-acetyldiaminopimelate deacetylase: ERJ70_08080.
8. LL-2,6-Diaminoheptanedioate <=> meso-2,6-Diaminoheptanedioate (R02735, EC 5.1.1.7). Catalysed by diaminopimelate epimerase: ERJ70_13330.
9. meso-2,6-Diaminoheptanedioate => L-Lysine. meso-2,6-Diaminoheptanedioate <=> L-Lysine + CO2 (R00451, EC 4.1.1.20). Catalysed by diaminopimelate decarboxylase: lysA (ERJ70_10595).

Reaction sequence 15 (genes listed for only part of it):
1. Chorismate => Anthranilate. Chorismate + Ammonia <=> Anthranilate + Pyruvate + H2O (R00985, EC 4.1.3.27). Catalysed by anthranilate synthase component I: trpE (ERJ70_17920); anthranilate synthase component II: ERJ70_17915. Alternatively: Chorismate + L-Glutamine <=> Anthranilate + Pyruvate + L-Glutamate (R00986, EC 4.1.3.27). Catalysed by anthranilate synthase component I: trpE; anthranilate synthase component II: ERJ70_17915.
2. Anthranilate => N-(5-Phospho-D-ribosyl)anthranilate. N-(5-Phospho-D-ribosyl)anthranilate + Diphosphate <=> Anthranilate + 5-Phospho-alpha-D-ribose 1-diphosphate (R01073, EC 2.4.2.18). Catalysed by anthranilate phosphoribosyltransferase: trpD (ERJ70_17910).
3. N-(5-Phospho-D-ribosyl)anthranilate => 1-(2-Carboxyphenylamino)-1-deoxy-D-ribulose 5-phosphate. Reaction R03509. No gene is listed for this step.
4. 1-(2-Carboxyphenylamino)-1-deoxy-D-ribulose 5-phosphate => Indoleglycerol phosphate. Reaction R03508. No gene is listed for this step.
5. Indoleglycerol phosphate => L-Tryptophan. L-Serine + Indoleglycerol phosphate <=> L-Tryptophan + D-Glyceraldehyde 3-phosphate + H2O (R02722, EC 4.2.1.20). Catalysed by tryptophan synthase alpha chain: ERJ70_17895; tryptophan synthase beta chain: trpB (ERJ70_17900).

Reaction sequence 16 (genes listed for only part of it):
1. D-Fructose 6-phosphate + D-Glyceraldehyde 3-phosphate <=> D-Erythrose 4-phosphate + D-Xylulose 5-phosphate (R01067, EC 2.2.1.1). Catalysed by transketolase: tkt (ERJ70_09415).
2. D-Erythrose 4-phosphate + D-Fructose 6-phosphate <=> Sedoheptulose 7-phosphate + D-Glyceraldehyde 3-phosphate. Reaction R08575. No gene is listed for this step.
3. Sedoheptulose 7-phosphate + D-Glyceraldehyde 3-phosphate <=> D-Ribose 5-phosphate + D-Xylulose 5-phosphate (R01641, EC 2.2.1.1). Catalysed by transketolase: tkt.
4. D-Xylulose 5-phosphate <=> D-Ribulose 5-phosphate. D-Ribulose 5-phosphate <=> D-Xylulose 5-phosphate (R01529, EC 5.1.3.1). Catalysed by ribulose-phosphate 3-epimerase: ERJ70_08690, rpe (ERJ70_15200).
5. D-Ribulose 5-phosphate <=> D-Ribose 5-phosphate. D-Ribose 5-phosphate <=> D-Ribulose 5-phosphate (R01056, EC 5.3.1.6). Catalysed by ribose 5-phosphate isomerase A: rpiA (ERJ70_13845); ribose 5-phosphate isomerase B: rpiB (ERJ70_17205).

Reaction sequence 17:
1. Chorismate <=> Prephenate (R01715, EC 5.4.99.5). Catalysed by chorismate mutase: aroH (ERJ70_10280); chorismate mutase: ERJ70_11985; 3-deoxy-7-phosphoheptulonate synthase / chorismate mutase: aroF.
2. Prephenate => Phenylpyruvate. Prephenate <=> Phenylpyruvate + H2O + CO2 (R01373, EC 4.2.1.51). Catalysed by prephenate dehydratase: pheA (ERJ70_11980).
3. Phenylpyruvate => L-Phenylalanine. L-Phenylalanine + 2-Oxoglutarate <=> Phenylpyruvate + L-Glutamate (R00694, EC 2.6.1.1, 2.6.1.9). Catalysed by aspartate aminotransferase: ERJ70_10145; histidinol-phosphate aminotransferase: ERJ70_10275.

Reaction sequence 18:
1. Chorismate => Prephenate. Reaction R01715 (aroH, ERJ70_11985, aroF), as in step 1 of reaction sequence 17.
2. Prephenate => 3-(4-Hydroxyphenyl)pyruvate. Prephenate + NAD+ <=> 3-(4-Hydroxyphenyl)pyruvate + CO2 + NADH + H+ (R01728, EC 1.3.1.12). Catalysed by prephenate dehydrogenase: ERJ70_10270.
3. 3-(4-Hydroxyphenyl)pyruvate => L-Tyrosine. L-Tyrosine + 2-Oxoglutarate <=> 3-(4-Hydroxyphenyl)pyruvate + L-Glutamate (R00734, EC 2.6.1.1, 2.6.1.9). Catalysed by aspartate aminotransferase: ERJ70_10145; histidinol-phosphate aminotransferase: ERJ70_10275.

Reaction sequence 19 (genes listed for only part of it):
1. Pyruvate => (R)-2-Methylmalate. Reaction R07399. No gene is listed for this step.
2. (R)-2-Methylmalate => 2-Methylmaleate. (R)-2-Methylmalate <=> 2-Methylmaleate + H2O (R03896, EC 4.2.1.35). Catalysed by 3-isopropylmalate/(R)-2-methylmalate dehydratase large subunit: leuC (ERJ70_07775); 3-isopropylmalate/(R)-2-methylmalate dehydratase small subunit: leuD (ERJ70_07770).
3. 2-Methylmaleate => D-erythro-3-Methylmalate. 2-Methylmaleate + H2O <=> D-erythro-3-Methylmalate (R03898, EC 4.2.1.35). Catalysed by 3-isopropylmalate/(R)-2-methylmalate dehydratase large subunit: leuC; 3-isopropylmalate/(R)-2-methylmalate dehydratase small subunit: leuD.
4. D-erythro-3-Methylmalate => 2-Oxobutanoate. 2-Oxobutanoate + CO2 + NADH + H+ <=> D-erythro-3-Methylmalate + NAD+ (R00994, EC 1.1.1.85). Catalysed by 3-isopropylmalate dehydrogenase: leuB (ERJ70_07780).

Reaction sequence 20 (genes listed for only part of it):
1. 3-Phospho-D-glycerate <=> 3-Phosphonooxypyruvate. 3-Phospho-D-glycerate + NAD+ <=> 3-Phosphonooxypyruvate + NADH + H+ (R01513, EC 1.1.1.95). Catalysed by D-3-phosphoglycerate dehydrogenase / 2-oxoglutarate reductase: ERJ70_18940.
2. 3-Phosphonooxypyruvate <=> O-Phospho-L-serine. Reaction R04173. No gene is listed for this step.
3. O-Phospho-L-serine => L-Serine. O-Phospho-L-serine + H2O <=> L-Serine + Orthophosphate (R00582, EC 3.1.3.3). Catalysed by phosphoserine phosphatase: ERJ70_18930.

Further reactions:
  N-Succinyl-2-L-amino-6-oxoheptanedioate => N-Succinyl-LL-2,6-diaminoheptanedioate. N-Succinyl-LL-2,6-diaminoheptanedioate + 2-Oxoglutarate <=> N-Succinyl-2-L-amino-6-oxoheptanedioate + L-Glutamate (R04475, EC 2.6.1.17). Catalysed by acetylornithine/N-succinyldiaminopimelate aminotransferase: ERJ70_18170.
  L-Threonine => 2-Oxobutanoate. L-Threonine <=> 2-Oxobutanoate + Ammonia (R00996, EC 4.3.1.19). Catalysed by threonine dehydratase: ERJ70_06560, ilvA (ERJ70_09810).
  L-Arginine => L-Ornithine + Urea. L-Arginine + H2O <=> L-Ornithine + Urea (R00551, EC 3.5.3.1). Catalysed by arginase: rocF (ERJ70_00455).
  L-Arogenate => L-Phenylalanine. L-Arogenate <=> L-Phenylalanine + H2O + CO2 (R00691, EC 4.2.1.51). Catalysed by prephenate dehydratase: pheA.
  D-Ribose 5-phosphate => 5-Phospho-alpha-D-ribose 1-diphosphate. ATP + D-Ribose 5-phosphate <=> AMP + 5-Phospho-alpha-D-ribose 1-diphosphate (R01049, EC 2.7.6.1). Catalysed by ribose-phosphate pyrophosphokinase: ERJ70_15570, ERJ70_19410.
  L-Aspartate 4-semialdehyde => L-2,4-Diaminobutanoate. L-Glutamate + L-Aspartate 4-semialdehyde <=> 2-Oxoglutarate + L-2,4-Diaminobutanoate (R06977, EC 2.6.1.76). Catalysed by diaminobutyrate-2-oxoglutarate transaminase: ectB (ERJ70_00800).
  3-Methyl-2-oxobutanoic acid => alpha-Isopropylmalate. alpha-Isopropylmalate + CoA <=> Acetyl-CoA + 3-Methyl-2-oxobutanoic acid + H2O (R01213, EC 2.3.3.13). Catalysed by 2-isopropylmalate synthase: ERJ70_07785.
  alpha-Isopropylmalate => (2R,3S)-3-Isopropylmalate. (2R,3S)-3-Isopropylmalate <=> alpha-Isopropylmalate (R10170, EC 4.2.1.33). Catalysed by 3-isopropylmalate/(R)-2-methylmalate dehydratase large subunit: leuC; 3-isopropylmalate/(R)-2-methylmalate dehydratase small subunit: leuD.
  (2R,3S)-3-Isopropylmalate => 4-Methyl-2-oxopentanoate. (2R,3S)-3-Isopropylmalate + NAD+ <=> 4-Methyl-2-oxopentanoate + CO2 + NADH + H+ (R10052, EC 1.1.1.85). Catalysed by 3-isopropylmalate dehydrogenase: leuB.
  L-Aspartate <=> Oxaloacetate. L-Aspartate + 2-Oxoglutarate <=> Oxaloacetate + L-Glutamate (R00355, EC 2.6.1.1). Catalysed by aspartate aminotransferase: ERJ70_10145.
  L-Aspartate => L-Asparagine. ATP + L-Aspartate + L-Glutamine + H2O <=> AMP + Diphosphate + L-Asparagine + L-Glutamate (R00578, EC 6.3.5.4). Catalysed by asparagine synthase (glutamine-hydrolysing): asnB (ERJ70_04740), asnB (ERJ70_13050).
  L-Glutamate => L-Glutamine. ATP + L-Glutamate + Ammonia <=> ADP + Orthophosphate + L-Glutamine (R00253, EC 6.3.1.2). Catalysed by glutamine synthetase: glnA (ERJ70_09385).
  L-Glutamine => L-Glutamate. 2 L-Glutamate + NADP+ <=> L-Glutamine + 2-Oxoglutarate + NADPH + H+ (R00114, EC 1.4.1.13). Catalysed by glutamate synthase (NADPH) large chain: gltB (ERJ70_09700); glutamate synthase (NADPH) small chain: gltD (ERJ70_09705).
  Glycine <=> L-Serine. 5,10-Methylenetetrahydrofolate + Glycine + H2O <=> Tetrahydrofolate + L-Serine (R00945, EC 2.1.2.1). Catalysed by glycine hydroxymethyltransferase: ERJ70_17195.
  L-Serine => Pyruvate. L-Serine <=> Pyruvate + Ammonia (R00220, EC 4.3.1.17, 4.3.1.19). Catalysed by L-serine dehydratase: sdaAB (ERJ70_08720), sdaAA (ERJ70_08725); threonine dehydratase: ERJ70_06560, ilvA.
  (S)-1-Pyrroline-5-carboxylate => L-Proline. L-Proline + NAD+ <=> (S)-1-Pyrroline-5-carboxylate + NADH + H+ (R01248, EC 1.5.1.2). Catalysed by pyrroline-5-carboxylate reductase: ERJ70_00990, proC.
  O-Phospho-L-serine => L-Cysteine. O-Phospho-L-serine + Hydrogen sulfide <=> L-Cysteine + Orthophosphate (R07274, EC 2.5.1.47). Catalysed by cysteine synthase: cysK.
  L-Histidinol => L-Histidine. L-Histidinol + 2 NAD+ + H2O <=> L-Histidine + 2 NADH + 2 H+ (R01158, EC 1.1.1.23). Catalysed by histidinol dehydrogenase: hisD.
  L-Leucine <=> 4-Methyl-2-oxopentanoate. L-Leucine + 2-Oxoglutarate <=> 4-Methyl-2-oxopentanoate + L-Glutamate (R01090, EC 2.6.1.42). Catalysed by branched-chain amino acid aminotransferase: ilvE, ERJ70_09710.

Name of this pathway: Biosynthesis of amino acids - Sediminibacillus dalangtanensis
KEGG pathway sedd01230
Class: Pathway map

Modules complete in this genome:
  Valine/isoleucine biosynthesis, pyruvate => valine / 2-oxobutanoate => isoleucine (M00019)
  Cysteine biosynthesis, serine => cysteine (M00021)
  Shikimate pathway, phosphoenolpyruvate + erythrose-4P => chorismate (M00022)
  Histidine biosynthesis, PRPP => histidine (M00026)
  Ornithine biosynthesis, glutamate => ornithine (M00028)
  Ectoine biosynthesis, aspartate => ectoine (M00033)
  Formaldehyde assimilation, ribulose monophosphate pathway (M00345)
  Citrate cycle, first carbon oxidation, oxaloacetate => 2-oxoglutarate (M00010)
  Glycolysis, core module involving three-carbon compounds (M00002)
  PRPP biosynthesis, ribose-5P => PRPP (M00005)
  Proline biosynthesis, glutamate => proline (M00015)
  Threonine biosynthesis, aspartate => homoserine => threonine (M00018)
  Isoleucine biosynthesis, threonine => 2-oxobutanoate => isoleucine (M00570)
  Pentose phosphate pathway, archaea, fructose-6P => ribose-5P (M00580)
  Leucine biosynthesis, 2-oxoisovalerate => 2-oxoisocaproate (M00432)
  Cysteine biosynthesis, methionine => cysteine (M00609)
  Arginine biosynthesis, ornithine => arginine (M00844)
